# Cardiolipin Biosynthesis CL(15:0/15:0/16:0/24:1(11Z)) (SMP0010556, PW011414)

Organism: Saccharomyces cerevisiae
Category: Metabolic

## Reactions
1. Hydrogen Ion + Glycerone phosphate + NADPH => NADP + Glycerol 3-phosphate
2. (2E)-Hexadecenoyl-CoA + Glycerol 3-phosphate => Coenzyme A + 1-palmitoylglycerol 3-phosphate; catalyst: Glycerol-3-phosphate O-acyltransferase (GPT2, SCT1)
3. Palmityl-CoA + 1-palmitoylglycerol 3-phosphate => Coenzyme A + PA(15:0/15:0); catalyst: oleoyl-CoA: lysophosphatidate acyltransferase (LOA1, ALE1, TGL4, SLC1, TGL5)
4. Transport: PA(15:0/15:0) [Mitochondrial Outer Membrane] => PA(15:0/15:0) [Inner Membrane]; transporter: Ups1/Mdm35p heterodimer (UPS1, MDM35)
5. Transport: PA(15:0/15:0) [Endoplasmic Reticulum] => PA(15:0/15:0) [Mitochondrial Outer Membrane]; transporter: ERMES COMPLEX (MMM1, MDM12, MDM10, MDM34)
6. Cytidine triphosphate + Hydrogen Ion + PA(15:0/15:0) => CDP-DG(15:0/15:0) + Pyrophosphate; catalyst: Phosphatidate cytidylyltransferase (CDS1, TAM41); EC 2.7.7.41
7. CDP-DG(15:0/15:0) + Glycerol 3-phosphate => Cytidine monophosphate + PGP(15:0/15:0) + Hydrogen Ion; catalyst: CDP-diacylglycerol--glycerol-3-phosphate 3-phosphatidyltransferase (PGS1); EC 2.7.8.5
8. Water + PGP(15:0/15:0) => PG(15:0/15:0) + Phosphate; catalyst: Phosphatidylglycerophosphatase GEP4, mitochondrial (GEP4); EC 3.1.3.27
9. CDP-DG(16:0/24:1(11Z)) + PG(15:0/15:0) => Cytidine monophosphate + Hydrogen Ion + CL(15:0/15:0/16:0/24:1(11Z)); catalyst: Cardiolipin synthase (CMP-forming) (CRD1); EC 2.7.8.41
10. CL(15:0/15:0/16:0/24:1(11Z)) => CL(15:0/15:0/16:0/24:1(11Z)) (the change is not specified)
11. CL(15:0/15:0/16:0/24:1(11Z)) => 1-MLCL(0:0/15:0/15:0/16:0); catalyst: lipase Cldp1 (CENPK1137D_3078)
12. 1-MLCL(0:0/15:0/15:0/16:0) => 2-MLCL(15:0/15:0/16:0/0:0)
13. 2-MLCL(15:0/15:0/16:0/0:0) => 2-MLCL(15:0/15:0/16:0/0:0) (the change is not specified)
14. 2-MLCL(15:0/15:0/16:0/0:0) => CL(15:0/15:0/16:0/24:1(11Z)); catalyst: transacylase Taz1p (CENPK1137D_1833)

## Proteins
Glycerol-3-phosphate O-acyltransferase 2 (GPT2, P36148); Glycerol-3-phosphate O-acyltransferase 1 (SCT1, P32784); acyl-CoA:lyso-phospholipid acyltransferase (ALE1, Q08548); Probable 1-acyl-sn-glycerol-3-phosphate acyltransferase (SLC1, P33333); Lipase 4 (TGL4, P36165); Lysophosphatidic acid:oleoyl-CoA acyltransferase 1 (LOA1, Q06508); Lipase 5 (TGL5, Q12043); CDP-diacylglycerol--glycerol-3-phosphate 3-phosphatidyltransferase (PGS1, P25578); Phosphatidate cytidylyltransferase, mitochondrial (TAM41, P53230); Phosphatidylglycerophosphatase GEP4, mitochondrial (GEP4, P38812); Protein UPS1, mitochondrial (UPS1, Q05776); Mitochondrial distribution and morphology protein 34 (MDM34, P53083); Phosphatidate cytidylyltransferase (CDS1, P38221); Mitochondrial distribution and morphology protein 35 (MDM35, O60200); Maintenance of mitochondrial morphology protein 1 (MMM1, P41800); Mitochondrial distribution and morphology protein 10 (MDM10, P18409); Mitochondrial distribution and morphology protein 12 (MDM12, Q92328); Cardiolipin synthase (CMP-forming) (CRD1, Q07560); lipase Cldp1 (CENPK1137D_3078, N1P9W4); transacylase Taz1p (CENPK1137D_1833, N1NWI7)

## Metabolites
(2E)-Hexadecenoyl-CoA; 1-MLCL(0:0/15:0/15:0/16:0); 1-palmitoylglycerol 3-phosphate; 2-MLCL(15:0/15:0/16:0/0:0); CDP-DG(15:0/15:0); CDP-DG(16:0/24:1(11Z)); CL(15:0/15:0/16:0/24:1(11Z)); Coenzyme A; Cytidine monophosphate; Cytidine triphosphate; Glycerol 3-phosphate; Glycerone phosphate; Hydrogen Ion; NADP; NADPH; PA(15:0/15:0); PG(15:0/15:0); PGP(15:0/15:0); Palmityl-CoA; Phosphate; Pyrophosphate; Water

## Summary
The biosynthesis of cardiolipin (CL) begins in the endoplasmic reticulum. Glycerone phosphate interacts with an NADPH resulting in the release of NADP and glycerol 3-phosphate. Glycerol 3-phosphate reacts with glycerol-3-phosphate O-acyltransferase resulting in the release of 1-acyl-sn-glycerol 3-phosphate (lysophosphatidic acid or LysoPA). The resulting compound reacts with an acyl-CoA via lysophosphatidate acyltransferase, resulting in the release of a phosphatidic acid (PA or 1,2-diacyl-sn-glycerol 3-phosphate). Phosphatidic acid is transported to the mitochondrial outer membrane. Once in, it gets transported into the mitochondrial inner membrane. The phosphatidic acid reacts with cytidine triphosphate through a phosphatidate cytidyltransferase resulting in the release of a CDP-diacylglycerol (CDP-DG). The resulting compound reacts with a glycerol 3-phosphate through a CDP-diacylglycerol-glycerol-3-phosphate 3-phosphatidyltransferase resulting in the release of cytidine monophosphate and phosphatidylglycerophosphate (PGP). PGP reacts with phosphatidylglycerophosphatase GEP4 resulting in the release of phosphatidylglycerol (PG). PG reacts with a CDP-DG through a cardiolipin synthase resulting in the release of CL and cytidine monophosphate. Cardiolipin remodelling begins with the removal of an acyl chain to form 1-monolysocardiolipin (1-MLCL) via the lipase Cld1p. This is followed by the enzyme Taz1p transferring an acyl chain from a phospholipid (e.g. phosphatidylcholine) to reform cardiolipin.